Organism: Homo sapiens
Category: Metabolic

Description:
A triglyceride (TG, triacylglycerol, TAG, or triacylglyceride) is an ester derived from glycerol and three fatty acids. Triglycerides are the main constituents of body fat in humans and other animals, as well as vegetable fat. They are also present in the blood to enable the bidirectional transference of adipose fat and blood glucose from the liver, and are a major component of human skin oils. (Wikipedia) De novo biosynthesis of triglycerides is also known as the phosphatidic acid pathway, and it is mainly associated with the liver and adipose tissue. All membrane-localized enzymes are coloured dark green in the image. First, dihydroxyacetone phosphate (or glycerone phosphate) from glycolysis is used by the cytosolic enzyme glycerol-3-phosphate dehydrogenase [NAD(+)] to synthesize sn-glycerol 3-phosphate. Second, the mitochondrial outer membrane enzyme glycerol-3-phosphate acyltransferase esterifies an acyl-group to the sn-1 position of sn-glycerol 3-phosphate to form 1-acyl-sn-glycerol 3-phosphate (lysophosphatidic acid or LPA). The next three steps are localized to the endoplasmic reticulum membrane. The enzyme 1-acyl-sn-glycerol-3-phosphate acyltransferase converts LPA into phosphatidic acid (1,2-diacyl-sn-glycerol 3-phosphate) by esterifying an acyl-group to the sn-2 position of the glycerol backbone. Next, magnesium-dependent phosphatidate phosphatase catalyzes the conversion of phosphatidic acid into diacylglycerol. Last, the enzyme diacylglycerol O-acyltransferase synthesizes triacylglycerol from diacylglycerol and a fatty acyl-CoA.

Proteins:
Glycerol-3-phosphate acyltransferase 1, mitochondrial (GPAM, Q9HCL2); Glycerol-3-phosphate dehydrogenase [NAD(+)], cytoplasmic (GPD1, P21695); 1-acyl-sn-glycerol-3-phosphate acyltransferase alpha (AGPAT1, Q99943); Diacylglycerol O-acyltransferase 1 (DGAT1, O75907); Phosphatidate phosphatase LPIN1 (LPIN1, Q14693)

Metabolites:
Anteisotridecanoyl-CoA; Coenzyme A; DG(19:0/i-21:0/0:0); Dihydroxyacetone phosphate; Glycerol 3-phosphate; Hydrogen Ion; Isoheneicosanoyl-CoA; LPA(19:0/0:0); NAD; NADH; Nonadecanoyl-CoA; PA(19:0/i-21:0); Phosphate; TG(19:0/i-21:0/a-13:0); Water

Reactions and transport:
1. NADH + Dihydroxyacetone phosphate + Hydrogen Ion => NAD + Glycerol 3-phosphate; enzyme: Glycerol-3-phosphate dehydrogenase [NAD(+)], cytoplasmic (GPD1)
2. Nonadecanoyl-CoA + Glycerol 3-phosphate => Coenzyme A + LPA(19:0/0:0); enzyme: Glycerol-3-phosphate acyltransferase 1, mitochondrial (GPAM)
3. Isoheneicosanoyl-CoA + LPA(19:0/0:0) => Coenzyme A + PA(19:0/i-21:0); enzyme: 1-acyl-sn-glycerol-3-phosphate acyltransferase alpha (AGPAT1)
4. Water + PA(19:0/i-21:0) => DG(19:0/i-21:0/0:0) + Phosphate; enzyme: Phosphatidate phosphatase LPIN1 (LPIN1)
5. Anteisotridecanoyl-CoA + DG(19:0/i-21:0/0:0) => Coenzyme A + TG(19:0/i-21:0/a-13:0); enzyme: Diacylglycerol O-acyltransferase 1 (DGAT1)

Linked pathways:
Glycolysis via Dihydroxyacetone phosphate

References:
PMID 18238778, PMID 21873652, PMID 16214399, PMID 8944226, PMID 24549054, PMID 7772607, PMID 14702039, PMID 17974005

Pathway: De Novo Triacylglycerol Biosynthesis TG(19:0/i-21:0/a-13:0) (SMP0033526, PW034428)